Glycerophospholipid metabolism in an organism or community that the file does not name
Subsystem of GintestinalisAssemblageBGS_B (maureencarey/paradigm), a genome-scale metabolic model of an organism or community that the file does not name. It holds 53 reactions and 8 genes.
The model file names no subsystems; reactions are grouped by the subsystem or pathway that their identifiers have in BiGG, VMH, KEGG or MetaCyc, so a group may be only a fragment of its pathway.

1. Acylphosphatase (C14:0) (APH140)
   H2O + Tetradecanoyl-phosphate (n-C14:0) → 2 H+ + Phosphate + Tetradecanoate (n-C14:0)  (cytoplasm)
   Genes: GSB_7871-t26_1-p1
   MetaNetX MNXR95877

2. 2-acyl-glycerophospho-ethanolamine acyltransferase (n-C14:0) (2AGPEAT140)
   2-Acyl-sn-glycero-3-phosphoethanolamine (n-C14:0) + ATP + Tetradecanoate (n-C14:0) → AMP + Phosphatidylethanolamine (ditetradecanoyl, n-C14:0) + Diphosphate  (cytoplasm)
   Genes: GSB_113892-t26_1-p1 or GSB_15063-t26_1-p1 or GSB_21118-t26_1-p1
   MetaNetX MNXR94758

3. 2-acyl-glycerophospho-glycerol acyltransferase (n-C14:0) (2AGPGAT140)
   2-Acyl-sn-glycero-3-phosphoglycerol (n-C14:0) + ATP + Tetradecanoate (n-C14:0) → AMP + Phosphatidylglycerol (ditetradecanoyl, n-C14:0) + Diphosphate  (cytoplasm)
   Genes: GSB_113892-t26_1-p1 or GSB_15063-t26_1-p1 or GSB_21118-t26_1-p1
   MetaNetX MNXR94772

4. Acylphosphatase (C16:0) (APH160)
   H2O + Hexadecanoyl-phosphate (n-C16:0) → 2 H+ + Hexadecanoate (n-C16:0) + Phosphate  (cytoplasm)
   Genes: GSB_7871-t26_1-p1
   MetaNetX MNXR95879

5. 2-acyl-glycerophospho-ethanolamine acyltransferase (n-C16:0) (2AGPEAT160), EC 2.3.1.40
   2-Acyl-sn-glycero-3-phosphoethanolamine (n-C16:0) + ATP + Hexadecanoate (n-C16:0) → AMP + Phosphatidylethanolamine (dihexadecanoyl, n-C16:0) + Diphosphate  (cytoplasm)
   Genes: GSB_113892-t26_1-p1 or GSB_15063-t26_1-p1 or GSB_21118-t26_1-p1
   MetaNetX MNXR94760

6. 2-acyl-glycerophospho-glycerol acyltransferase (n-C16:0) (2AGPGAT160)
   2-Acyl-sn-glycero-3-phosphoglycerol (n-C16:0) + ATP + Hexadecanoate (n-C16:0) → AMP + Phosphatidylglycerol (dihexadecanoyl, n-C16:0) + Diphosphate  (cytoplasm)
   Genes: GSB_113892-t26_1-p1 or GSB_15063-t26_1-p1 or GSB_21118-t26_1-p1
   MetaNetX MNXR94774

7. Acylphosphatase (C16:1) (APH161)
   H2O + Hexadecanoyl-phosphate (n-C16:1) → 2 H+ + Hexadecenoate (n-C16:1) + Phosphate  (cytoplasm)
   Genes: GSB_7871-t26_1-p1
   MetaNetX MNXR95880

8. 2-acyl-glycerophospho-glycerol acyltransferase (n-C16:1) (2AGPGAT161)
   2-Acyl-sn-glycero-3-phosphoglycerol (n-C16:1) + ATP + Hexadecenoate (n-C16:1) → AMP + Phosphatidylglycerol (dihexadec-9-enoyl, n-C16:1) + Diphosphate  (cytoplasm)
   Genes: GSB_113892-t26_1-p1 or GSB_15063-t26_1-p1 or GSB_21118-t26_1-p1
   MetaNetX MNXR94775

9. 2-acyl-glycerophospho-ethanolamine acyltransferase (n-C16:1) (2AGPEAT161)
   2-Acyl-sn-glycero-3-phosphoethanolamine (n-C16:1) + ATP + Hexadecenoate (n-C16:1) → AMP + Phosphatidylethanolamine (dihexadec-9enoyl, n-C16:1) + Diphosphate  (cytoplasm)
   Genes: GSB_113892-t26_1-p1 or GSB_15063-t26_1-p1 or GSB_21118-t26_1-p1
   MetaNetX MNXR94761

10. CDP-diacylglycerol synthetase (n-C16:1) (DASYN161), EC 2.7.7.41
   CTP + H+ + 1,2-dihexadec-9-enoyl-sn-glycerol 3-phosphate → CDP-1,2-dihexadec-9-enoylglycerol + Diphosphate  (cytoplasm)
   Genes: GSB_151415-t26_1-p1
   MetaNetX MNXR97159

11. Phosphatidylserine decarboxylase (n-C12:0) (PSD120), EC 4.1.1.65
   H+ + Phosphatidylserine (didodecanoyl, n-C12:0) → CO2 + Phosphatidylethanolamine (didodecanoyl, n-C12:0)  (cytoplasm)
   Genes: GSB_151020-t26_1-p1
   MetaNetX MNXR103229

12. Phosphatidylserine decarboxylase (n-C16:0) (PSD160), EC 4.1.1.65
   H+ + Phosphatidylserine (dihexadecanoyl, n-C16:0) → CO2 + Phosphatidylethanolamine (dihexadecanoyl, n-C16:0)  (cytoplasm)
   Genes: GSB_151020-t26_1-p1
   MetaNetX MNXR103232

13. 1-acylglycerophosphoethanolamine O-acyltransferase (18:0/18:3(5Z,12Z,15Z)) (1AGPEAT1801835Z9Z12Z)
   1-Acyl-sn-glycero-3-phosphoethanolamine (n-C18:0) + Pinolenyl-coa → CoA + Phosphatidylethanolamine (18:0/18:3(5Z,9Z,12Z))  (cytoplasm)
   Genes: GSB_15987-t26_1-p1
   MetaNetX MNXR94699

14. 1-acylglycerophosphoethanolamine O-acyltransferase (18:1(9Z)/18:2(9Z,12Z)) (1AGPEAT1819Z1829Z12Z)
   1-Acyl-sn-glycero-3-phosphoethanolamine (18:1(9Z)) + Linoleic coenzyme A → CoA + Phosphatidylethanolamine (18:1(9Z)/18:2(9Z,12Z))  (cytoplasm)
   Genes: GSB_15987-t26_1-p1
   MetaNetX MNXR94706

15. 1-acylglycerophosphoethanolamine O-acyltransferase (18:1(9Z)/18:3(5Z,12Z,15Z)) (1AGPEAT1819Z1835Z9Z12Z)
   1-Acyl-sn-glycero-3-phosphoethanolamine (18:1(9Z)) + Pinolenyl-coa → CoA + Phosphatidylethanolamine (18:1(9Z)/18:3(5Z,9Z,12Z))  (cytoplasm)
   Genes: GSB_15987-t26_1-p1
   MetaNetX MNXR94707

16. CDP-diacylglycerol synthetase (18:1(9Z)/16:0) (CDPDAGS1819Z160)
   CTP + 3 H+ + 1-(9Z)-octadecenoyl,2-hexadecanoyl-sn-glycerol 3-phosphate → CDP-1-(11Z)-octadecenoyl,2-hexadecanoyl-sn-glycerol + Diphosphate  (cytoplasm)
   Genes: GSB_151415-t26_1-p1
   MetaNetX MNXR96549

17. Phosphatidylglycerolphosphate synthase (18:1(9Z)/16:0) (PGPS1819Z160)
   CDP-1-(11Z)-octadecenoyl,2-hexadecanoyl-sn-glycerol + Glycerol 3-phosphate → CMP + Phosphatidylglycerophosphate (1-(9Z)-octadecenoyl,2-hexadecanoyl, 18:1(9Z)/16:0)  (cytoplasm)
   Genes: GSB_7259-t26_1-p1
   MetaNetX MNXR102587

18. CDP-diacylglycerol synthetase (n-C12:0) (DASYN120), EC 2.7.7.41
   CTP + H+ + 1,2-didodecanoyl-sn-glycerol 3-phosphate → CDP-1,2-didodecanoylglycerol + Diphosphate  (cytoplasm)
   Genes: GSB_151415-t26_1-p1
   MetaNetX MNXR97154

19. CDP-diacylglycerol synthetase (n-C14:1) (DASYN141), EC 2.7.7.41
   CTP + H+ + 1,2-ditetradec-7-enoyl-sn-glycerol 3-phosphate → CDP-1,2-ditetradec-7-enoylglycerol + Diphosphate  (cytoplasm)
   Genes: GSB_151415-t26_1-p1
   MetaNetX MNXR97156

20. CDP-diacylglycerol synthetase (n-C16:0) (DASYN160), EC 2.7.7.41
   CTP + H+ + 1,2-dihexadecanoyl-sn-glycerol 3-phosphate → CDP-1,2-dihexadecanoylglycerol + Diphosphate  (cytoplasm)
   Genes: GSB_151415-t26_1-p1
   MetaNetX MNXR97157

21. Phosphatidylglycerol synthase (n-C16:0) (PGSA160), EC 2.7.8.5
   CDP-1,2-dihexadecanoylglycerol + Glycerol 3-phosphate → CMP + H+ + Phosphatidylglycerophosphate (dihexadecanoyl, n-C16:0)  (cytoplasm)
   Genes: GSB_7259-t26_1-p1
   MetaNetX MNXR102592

22. Phosphatidylserine decarboxylase (n-C14:0) (PSD140)
   H+ + Phosphatidylserine (ditetradecanoyl, n-C14:0) → CO2 + Phosphatidylethanolamine (ditetradecanoyl, n-C14:0)  (cytoplasm)
   Genes: GSB_151020-t26_1-p1
   MetaNetX MNXR103230

23. Phosphatidylserine decarboxylase (n-C16:1) (PSD161), EC 4.1.1.65
   H+ + Phosphatidylserine (dihexadec-9-enoyl, n-C16:1) → CO2 + Phosphatidylethanolamine (dihexadec-9enoyl, n-C16:1)  (cytoplasm)
   Genes: GSB_151020-t26_1-p1
   MetaNetX MNXR103233

24. 1-acylglycerophosphoethanolamine O-acyltransferase (18:1(11Z)/18:1(9Z)) (1AGPEAT18111Z1819Z)
   1-Acyl-sn-glycero-3-phosphoethanolamine (18:1(11Z)) + (9Z)-octadecenoyl-coa → CoA + Phosphatidylethanolamine (18:1(11Z)/18:1(9Z))  (cytoplasm)
   Genes: GSB_15987-t26_1-p1
   MetaNetX MNXR94701

25. Acylphosphatase (C14:1) (APH141)
   H2O + Tetradecanoyl-phosphate (n-C14:1) → 2 H+ + Phosphate + Tetradecenoate (n-C14:1)  (cytoplasm)
   Genes: GSB_7871-t26_1-p1
   MetaNetX MNXR95878

26. 2-acyl-glycerophospho-glycerol acyltransferase (n-C14:1) (2AGPGAT141)
   2-Acyl-sn-glycero-3-phosphoglycerol (n-C14:1) + ATP + Tetradecenoate (n-C14:1) → AMP + Phosphatidylglycerol (ditetradec-7-enoyl, n-C14:1) + Diphosphate  (cytoplasm)
   Genes: GSB_113892-t26_1-p1 or GSB_15063-t26_1-p1 or GSB_21118-t26_1-p1
   MetaNetX MNXR94773

27. 2-acyl-glycerophospho-ethanolamine acyltransferase (n-C14:1) (2AGPEAT141)
   2-Acyl-sn-glycero-3-phosphoethanolamine (n-C14:1) + ATP + Tetradecenoate (n-C14:1) → AMP + Phosphatidylethanolamine (ditetradec-7-enoyl, n-C14:1) + Diphosphate  (cytoplasm)
   Genes: GSB_113892-t26_1-p1 or GSB_15063-t26_1-p1 or GSB_21118-t26_1-p1
   MetaNetX MNXR94759

28. CDP-diacylglycerol synthetase (n-C14:0) (DASYN140), EC 2.7.7.41
   CTP + H+ + 1,2-ditetradecanoyl-sn-glycerol 3-phosphate → CDP-1,2-ditetradecanoylglycerol + Diphosphate  (cytoplasm)
   Genes: GSB_151415-t26_1-p1
   MetaNetX MNXR97155

29. Phosphatidylserine decarboxylase (n-C18:1) (PSD181), EC 4.1.1.65
   H+ + Phosphatidylserine (dioctadec-11-enoyl, n-C18:1) → CO2 + Phosphatidylethanolamine (dioctadec-11-enoyl, n-C18:1)  (cytoplasm)
   Genes: GSB_151020-t26_1-p1
   MetaNetX MNXR103235

30. 1-acylglycerophosphoethanolamine O-acyltransferase (18:1(11Z)/18:2(9Z,12Z)) (1AGPEAT18111Z1829Z12Z)
   1-Acyl-sn-glycero-3-phosphoethanolamine (18:1(11Z)) + Linoleic coenzyme A → CoA + Phosphatidylethanolamine (18:1(11Z)/18:2(9Z,12Z))  (cytoplasm)
   Genes: GSB_15987-t26_1-p1
   MetaNetX MNXR94702

31. 1-acylglycerophosphoethanolamine O-acyltransferase (18:1(11Z)/18:3(5Z,12Z,15Z)) (1AGPEAT18111Z1835Z9Z12Z)
   1-Acyl-sn-glycero-3-phosphoethanolamine (18:1(11Z)) + Pinolenyl-coa → CoA + Phosphatidylethanolamine (18:1(11Z)/18:3(5Z,9Z,12Z))  (cytoplasm)
   Genes: GSB_15987-t26_1-p1
   MetaNetX MNXR94703

32. 1-acylglycerophosphoethanolamine O-acyltransferase (18:1(11Z)/18:4(5Z,9Z,12Z,15Z)) (1AGPEAT18111Z1845Z9Z12Z15Z)
   1-Acyl-sn-glycero-3-phosphoethanolamine (18:1(11Z)) + Coniferonyl-coa → CoA + Phosphatidylethanolamine (18:1(11Z)/18:4(5Z,9Z,12Z,15Z))  (cytoplasm)
   Genes: GSB_15987-t26_1-p1
   MetaNetX MNXR94704

33. 1-acylglycerophosphoethanolamine O-acyltransferase (18:2(9Z,12Z)/18:3(5Z,12Z,15Z)) (1AGPEAT1829Z12Z1835Z9Z12Z)
   1-Acyl-sn-glycero-3-phosphoethanolamine (18:2(9Z,12Z)) + Pinolenyl-coa → CoA + Phosphatidylethanolamine (18:2(9Z,12Z)/18:3(5Z,9Z,12Z))  (cytoplasm)
   Genes: GSB_15987-t26_1-p1
   MetaNetX MNXR94709

34. CDP-diacylglycerol synthetase (18:1(11Z)/16:0) (CDPDAGS18111Z160)
   CTP + 3 H+ + 1-(11Z)-octadecenoyl,2-hexadecanoyl-sn-glycerol 3-phosphate → CDP-1-(9Z)-octadecenoyl,2-hexadecanoyl-sn-glycerol + Diphosphate  (cytoplasm)
   Genes: GSB_151415-t26_1-p1
   MetaNetX MNXR96548

35. Phosphatidylglycerolphosphate synthase (18:1(11Z)/16:0) (PGPS18111Z160)
   CDP-1-(9Z)-octadecenoyl,2-hexadecanoyl-sn-glycerol + Glycerol 3-phosphate → CMP + Phosphatidylglycerophosphate (1-(11Z)-octadecenoyl,2-hexadecanoyl, 18:1(11Z)/16:0)  (cytoplasm)
   Genes: GSB_7259-t26_1-p1
   MetaNetX MNXR102586

36. Acylphosphatase (C12:0) (APH120)
   Dodecanoly-phosphate (n-C12:0) + H2O → Dodecanoate (n-C12:0) + 2 H+ + Phosphate  (cytoplasm)
   Genes: GSB_7871-t26_1-p1
   MetaNetX MNXR95876

37. 2-acyl-glycerophospho-glycerol acyltransferase (n-C12:0) (2AGPGAT120)
   2-Acyl-sn-glycero-3-phosphoglycerol (n-C12:0) + ATP + Dodecanoate (n-C12:0) → AMP + Phosphatidylglycerol (didodecanoyl, n-C12:0) + Diphosphate  (cytoplasm)
   Genes: GSB_113892-t26_1-p1 or GSB_15063-t26_1-p1 or GSB_21118-t26_1-p1
   MetaNetX MNXR94771

38. 2-acyl-glycerophospho-ethanolamine acyltransferase (n-C12:0) (2AGPEAT120)
   2-Acyl-sn-glycero-3-phosphoethanolamine (n-C12:0) + ATP + Dodecanoate (n-C12:0) → AMP + Phosphatidylethanolamine (didodecanoyl, n-C12:0) + Diphosphate  (cytoplasm)
   Genes: GSB_113892-t26_1-p1 or GSB_15063-t26_1-p1 or GSB_21118-t26_1-p1
   MetaNetX MNXR94757

39. Acylphosphatase (C18:0) (APH180)
   H2O + Octadecanoyl-phosphate (n-C18:0) → 2 H+ + Octadecanoate (n-C18:0) + Phosphate  (cytoplasm)
   Genes: GSB_7871-t26_1-p1
   MetaNetX MNXR95881

40. 2-acyl-glycerophospho-glycerol acyltransferase (n-C18:0) (2AGPGAT180)
   2-Acyl-sn-glycero-3-phosphoglycerol (n-C18:0) + ATP + Octadecanoate (n-C18:0) → AMP + Phosphatidylglycerol (dioctadecanoyl, n-C18:0) + Diphosphate  (cytoplasm)
   Genes: GSB_113892-t26_1-p1 or GSB_15063-t26_1-p1 or GSB_21118-t26_1-p1
   MetaNetX MNXR94776

41. 2-acyl-glycerophospho-ethanolamine acyltransferase (n-C18:0) (2AGPEAT180), EC 2.3.1.40
   2-Acyl-sn-glycero-3-phosphoethanolamine (n-C18:0) + ATP + Octadecanoate (n-C18:0) → AMP + Phosphatidylethanolamine (dioctadecanoyl, n-C18:0) + Diphosphate  (cytoplasm)
   Genes: GSB_113892-t26_1-p1 or GSB_15063-t26_1-p1 or GSB_21118-t26_1-p1
   MetaNetX MNXR94762

42. Acylphosphatase (C18:1) (APH181)
   H2O + Octadecanoyl-phosphate (n-C18:1) → 2 H+ + Octadecenoate (n-C18:1) + Phosphate  (cytoplasm)
   Genes: GSB_7871-t26_1-p1
   MetaNetX MNXR95882

43. 2-acyl-glycerophospho-ethanolamine acyltransferase (n-C18:1) (2AGPEAT181)
   2-Acyl-sn-glycero-3-phosphoethanolamine (n-C18:1) + ATP + Octadecenoate (n-C18:1) → AMP + Phosphatidylethanolamine (dioctadec-11-enoyl, n-C18:1) + Diphosphate  (cytoplasm)
   Genes: GSB_113892-t26_1-p1 or GSB_15063-t26_1-p1 or GSB_21118-t26_1-p1
   MetaNetX MNXR94763

44. 2-acyl-glycerophospho-glycerol acyltransferase (n-C18:1) (2AGPGAT181)
   2-Acyl-sn-glycero-3-phosphoglycerol (n-C18:1) + ATP + Octadecenoate (n-C18:1) → AMP + Phosphatidylglycerol (dioctadec-11-enoyl, n-C18:1) + Diphosphate  (cytoplasm)
   Genes: GSB_113892-t26_1-p1 or GSB_15063-t26_1-p1 or GSB_21118-t26_1-p1
   MetaNetX MNXR94777

45. CDP-diacylglycerol synthetase (n-C18:0) (DASYN180), EC 2.7.7.41
   CTP + H+ + 1,2-dioctadecanoyl-sn-glycerol 3-phosphate → CDP-1,2-dioctadecanoylglycerol + Diphosphate  (cytoplasm)
   Genes: GSB_151415-t26_1-p1
   MetaNetX MNXR97160

46. CDP-diacylglycerol synthetase (n-C18:1) (DASYN181), EC 2.7.7.41
   CTP + H+ + 1,2-dioctadec-11-enoyl-sn-glycerol 3-phosphate → CDP-1,2-dioctadec-11-enoylglycerol + Diphosphate  (cytoplasm)
   Genes: GSB_151415-t26_1-p1
   MetaNetX MNXR97161

47. Phosphatidylserine decarboxylase (n-C18:0) (PSD180), EC 4.1.1.65
   H+ + Phosphatidylserine (dioctadecanoyl, n-C18:0) → CO2 + Phosphatidylethanolamine (dioctadecanoyl, n-C18:0)  (cytoplasm)
   Genes: GSB_151020-t26_1-p1
   MetaNetX MNXR103234

48. 1-acylglycerophosphoethanolamine O-acyltransferase (18:0/18:1(9Z)) (1AGPEAT1801819Z)
   1-Acyl-sn-glycero-3-phosphoethanolamine (n-C18:0) + (9Z)-octadecenoyl-coa → CoA + Phosphatidylethanolamine (18:0/18:1(9Z))  (cytoplasm)
   Genes: GSB_15987-t26_1-p1
   MetaNetX MNXR94697

49. 1-acylglycerophosphoethanolamine O-acyltransferase (18:0/18:2(9Z,12Z)) (1AGPEAT1801829Z12Z)
   1-Acyl-sn-glycero-3-phosphoethanolamine (n-C18:0) + Linoleic coenzyme A → CoA + Phosphatidylethanolamine (18:0/18:2(9Z,12Z))  (cytoplasm)
   Genes: GSB_15987-t26_1-p1
   MetaNetX MNXR94698

50. 1-acylglycerophosphoethanolamine O-acyltransferase (18:0/18:4(5Z,9Z,12Z,15Z)) (1AGPEAT1801845Z9Z12Z15Z)
   1-Acyl-sn-glycero-3-phosphoethanolamine (n-C18:0) + Coniferonyl-coa → CoA + Phosphatidylethanolamine (18:0/18:4(5Z,9Z,12Z,15Z))  (cytoplasm)
   Genes: GSB_15987-t26_1-p1
   MetaNetX MNXR94700

51. 1-acylglycerophosphoethanolamine O-acyltransferase (18:1(9Z)/18:1(9Z)) (1AGPEAT1819Z1819Z)
   1-Acyl-sn-glycero-3-phosphoethanolamine (18:1(9Z)) + (9Z)-octadecenoyl-coa → CoA + Phosphatidylethanolamine (18:1(9Z)/18:1(9Z))  (cytoplasm)
   Genes: GSB_15987-t26_1-p1
   MetaNetX MNXR94705

52. 1-acylglycerophosphoethanolamine O-acyltransferase (18:1(9Z)/18:4(5Z,9Z,12Z,15Z)) (1AGPEAT1819Z1845Z9Z12Z15Z)
   1-Acyl-sn-glycero-3-phosphoethanolamine (18:1(9Z)) + Coniferonyl-coa → CoA + Phosphatidylethanolamine (18:1(9Z)/18:4(5Z,9Z,12Z,15Z))  (cytoplasm)
   Genes: GSB_15987-t26_1-p1
   MetaNetX MNXR94708

53. Glycerol 3 phosphate dehydrogenase  NAD (G3PD1ir), EC 1.1.1.94, 1.1.1.8
   Dihydroxyacetone phosphate + H+ + NADH → Glycerol 3-phosphate + NAD+  (cytoplasm)
   Rhea 11095, 11093; KEGG R00842; MetaNetX MNXR99876

Genes: GSB_113892-t26_1-p1, GSB_15063-t26_1-p1, GSB_21118-t26_1-p1, GSB_7871-t26_1-p1, GSB_151415-t26_1-p1, GSB_151020-t26_1-p1, GSB_15987-t26_1-p1, GSB_7259-t26_1-p1